Pathway: Degradation of aromatic compounds - Pusillimonas sp. T7-7
KEGG pathway put01220
Organism: Pusillimonas sp. T7-7 (Prokaryotes > Bacteria > Betaproteobacteria > Pusillimonas)
Projected from a reference pathway through KEGG orthologs, so not all of it need apply to this organism.
Only part of this genome's gene assignments is listed here.
Class: Pathway map

Microorganisms are known to be capable of degrading diverse chemical substances including man-made chemicals in the environment that are mostly aromatic compounds. This diagram illustrates combination patterns of reaction modules for biodegradation of aromatic compounds, consisting of three main types of ring dihydroxylation modules, followed by meta- or ortho-cleavage modules, together with an optional preprocessing module for converting methyl group to carboxyl group on the aromatic ring.

Reactions:
2-Hydroxymuconate semialdehyde => 2-Hydroxymuconate. 2-Hydroxymuconate semialdehyde + NAD+ + H2O <=> 2-Hydroxymuconate + NADH + H+ (R02762, EC 1.2.1.85). Catalysed by aminomuconate-semialdehyde/2-hydroxymuconate-6-semialdehyde dehydrogenase: PT7_3613.
2-Hydroxymuconate <=> gamma-Oxalocrotonate (R03966, EC 5.3.2.6). Catalysed by 4-oxalocrotonate tautomerase: PT7_0534.
4-Hydroxy-2-oxopentanoate => Pyruvate + Acetaldehyde. Acetaldehyde + Pyruvate <=> 4-Hydroxy-2-oxopentanoate (R00750, EC 4.1.3.39). Catalysed by 4-hydroxy 2-oxovalerate aldolase: PT7_2460.
Acetaldehyde => Acetyl-CoA. Acetaldehyde + CoA + NAD+ <=> Acetyl-CoA + NADH + H+ (R00228, EC 1.2.1.10). Catalysed by acetaldehyde dehydrogenase: PT7_2461.
2-Hydroxy-5-methyl-cis,cis-muconic semialdehyde => 2-Hydroxy-5-methyl-cis,cis-muconate. 2-Hydroxy-5-methyl-cis,cis-muconic semialdehyde + NAD+ + H2O <=> 2-Hydroxy-5-methyl-cis,cis-muconate + NADH + H+ (R05353, EC 1.2.1.85). Catalysed by aminomuconate-semialdehyde/2-hydroxymuconate-6-semialdehyde dehydrogenase: PT7_3613.
2-Hydroxy-5-methyl-cis,cis-muconate <=> 2-Oxo-5-methyl-cis-muconate (R05389, EC 5.3.2.6). Catalysed by 4-oxalocrotonate tautomerase: PT7_0534.
trans-Cinnamate => cis-3-(3-Carboxyethenyl)-3,5-cyclohexadiene-1,2-diol. trans-Cinnamate + Oxygen + NADH + H+ <=> cis-3-(3-Carboxyethenyl)-3,5-cyclohexadiene-1,2-diol + NAD+ (R06783, EC 1.14.12.19). Catalysed by 3-phenylpropionate/trans-cinnamate dioxygenase ferredoxin reductase component: PT7_1608.
trans-3-Hydroxycinnamate => trans-2,3-Dihydroxycinnamate. trans-3-Hydroxycinnamate + Oxygen + NADH + H+ <=> trans-2,3-Dihydroxycinnamate + H2O + NAD+ (R06787, EC 1.14.13.127). Catalysed by 3-(3-hydroxy-phenyl)propionate hydroxylase: PT7_2127.
Toluene => Benzyl alcohol. Benzyl alcohol + 2 Oxidized ferredoxin + H2O <=> Toluene + Oxygen + 2 Reduced ferredoxin + 2 H+ (R02550, EC 1.14.15.26, 1.14.13.-). Catalysed by toluene monooxygenase electron transfer component: PT7_2459.
2-Hydroxycyclohexane-1-carbonyl-CoA => 2-Oxocyclohexane-1-carbonyl-CoA. 2-Hydroxycyclohexane-1-carbonyl-CoA + NAD+ <=> 2-Oxocyclohexane-1-carbonyl-CoA + NADH + H+ (R05582, EC 1.1.1.-). Catalysed by 2-hydroxycyclohexanecarboxyl-CoA dehydrogenase: PT7_2687.
3-Carboxy-cis,cis-muconate => 2-Carboxy-2,5-dihydro-5-oxofuran-2-acetate. 2-Carboxy-2,5-dihydro-5-oxofuran-2-acetate <=> 3-Carboxy-cis,cis-muconate (R03307, EC 5.5.1.2). Catalysed by 3-carboxy-cis,cis-muconate cycloisomerase: PT7_0106.
2-Carboxy-2,5-dihydro-5-oxofuran-2-acetate => 2-Oxo-2,3-dihydrofuran-5-acetate. 2-Carboxy-2,5-dihydro-5-oxofuran-2-acetate <=> 2-Oxo-2,3-dihydrofuran-5-acetate + CO2 (R03470, EC 4.1.1.44). Catalysed by 4-carboxymuconolactone decarboxylase: PT7_0935.
Toluene => 3-Cresol. Toluene + Oxygen + NADPH + H+ <=> 3-Cresol + NADP+ + H2O (R03562, EC 1.14.13.-). Catalysed by toluene monooxygenase electron transfer component: PT7_2459.
Toluene => 4-Cresol. Toluene + NADH + H+ + Oxygen <=> 4-Cresol + NAD+ + H2O (R05666, EC 1.14.13.236). Catalysed by toluene monooxygenase electron transfer component: PT7_2459.
Phenol => 4-Hydroxybenzoate. 4-Hydroxybenzoate <=> Phenol + CO2 (R01238, EC 4.1.1.61). Catalysed by flavin prenyltransferase: PT7_2448.
2-Chloromaleylacetate => 2-Maleylacetate. 2-Chloromaleylacetate + NADH <=> 2-Maleylacetate + NAD+ + Cl- (R05355, EC 1.3.1.32). Catalysed by maleylacetate reductase: PT7_2250.
3-(3-Hydroxyphenyl)propanoic acid => 3-(2,3-Dihydroxyphenyl)propanoate. 3-(3-Hydroxyphenyl)propanoic acid + Oxygen + NADH + H+ <=> 3-(2,3-Dihydroxyphenyl)propanoate + H2O + NAD+ (R06786, EC 1.14.13.127). Catalysed by 3-(3-hydroxy-phenyl)propionate hydroxylase: PT7_2127.
Phenylpropanoate => cis-3-(Carboxy-ethyl)-3,5-cyclo-hexadiene-1,2-diol. Phenylpropanoate + Oxygen + NADH + H+ <=> cis-3-(Carboxy-ethyl)-3,5-cyclo-hexadiene-1,2-diol + NAD+ (R06782, EC 1.14.12.19). Catalysed by 3-phenylpropionate/trans-cinnamate dioxygenase ferredoxin reductase component: PT7_1608.
1-Hydroxymethylnaphthalene => 1-Naphthaldehyde. 1-Hydroxymethylnaphthalene + NAD+ <=> 1-Naphthaldehyde + NADH + H+ (R06917, EC 1.1.1.1). Catalysed by S-(hydroxymethyl)glutathione dehydrogenase / alcohol dehydrogenase: PT7_2764.
(2-Naphthyl)methanol => 2-Naphthaldehyde. (2-Naphthyl)methanol + NAD+ <=> 2-Naphthaldehyde + NADH + H+ (R06927, EC 1.1.1.1). Catalysed by S-(hydroxymethyl)glutathione dehydrogenase / alcohol dehydrogenase: PT7_2764.
2-Bromomaleylacetate => 2-Maleylacetate. 2-Bromomaleylacetate + NADH + H+ <=> 2-Maleylacetate + NAD+ + Bromide (R07781, EC 1.3.1.32). Catalysed by maleylacetate reductase: PT7_2250.
